1710.44 (emmamglass/ProbioticsAndWomensHealth): Biotin metabolism
Organism: Cellulosimicrobium cellulans
5 reactions and 8 genes.
The model file names no subsystems; reactions are grouped by the subsystem or pathway that their identifiers have in BiGG, VMH, KEGG or MetaCyc, so a group may be only a fragment of its pathway.
Identifiers like afw:Anae109_3856 are KEGG genes, often of other species, which seem to stand in for this genome's matching genes.

1. S-Adenosyl-L-Methionine:Malonyl-Coa O-Methyltransferase (rxn16385_c), EC 2.1.1.197
   S-Adenosyl-L-methionine + Malonyl-CoA <-> Malonyl-CoA methyl ester + S-Adenosyl-homocysteine  (cytosol)
   Genes: afw:Anae109_3856 or cth:Cthe_0024 or vsc:VSVS12_02083

2. Pimelyl-[Acyl-Carrier Protein] Methyl Ester Hydrolase (rxn16573_c), EC 3.1.1.85
   O-[S-(6-methoxycarbonylhexanoyl)pantetheine-4'-phosphoryl]-L-serine(1-) residue + H2O <-> 7-Hydroxy-7-oxoheptanoyl-[acyl-carrier protein] + Methanol  (cytosol)
   Genes: gme:Gmet_0843 or sva:SVA_0451

3. Biotin:CoA ligase (AMP-forming) (rxn00792_c), EC 6.2.1.11, 6.3.4.10, 6.3.4.11
   BIOT + ATP -> Biotinyl-5-AMP + PPi  (cytosol)
   Genes: dga:DEGR_01000 or cet:B8281_16085

4. Biotinyl-5'-AMP:apo-[carboxylase] ligase (AMP-forming) (rxn06864_c), EC 6.3.4.10, 6.3.4.11, 6.3.4.15
   Apo-[carboxylase] + Biotinyl-5-AMP <-> AMP + 2 H+ + Holo-[carboxylase]  (cytosol)
   Genes: dga:DEGR_01000 or cet:B8281_16085

5. 7,8-Diaminononanoate:carbon-dioxide cyclo-ligase (rxn27785_c), EC 6.3.3.3
   7-8-Diaminononanoate + ATP + CO2 -> Dethiobiotin + ADP + Phosphate + 3 H+  (cytosol)
   Genes: sgl:SG1466

Genes: afw:Anae109_3856, cth:Cthe_0024, vsc:VSVS12_02083, gme:Gmet_0843, sva:SVA_0451, dga:DEGR_01000, cet:B8281_16085, sgl:SG1466